One subsystem of Lactobacillus thailandensis DSM 22698 = JCM 13996 (Tjmoutinho/Lactobacillus), a genome-scale metabolic model of Lacticaseibacillus thailandensis DSM 22698 = JCM 13996: 4 reactions and 2 genes.
The model file names no subsystems; reactions are grouped by the subsystem or pathway that their identifiers have in BiGG, VMH, KEGG or MetaCyc, so a group may be only a fragment of its pathway.

- 2-Oxoglutarate + L-Isoleucine ⇌ L-Glutamate + 3MOP in the cytosol. L-Isoleucine:2-oxoglutarate aminotransferase (EC 2.6.1.42), encoded by 1423810_._3_._peg_._1524.
- 2-Oxoglutarate + L-Valine ⇌ L-Glutamate + 3-Methyl-2-oxobutanoate in the cytosol. L-Valine:2-oxoglutarate aminotransferase (EC 2.6.1.42, 2.6.1.6), encoded by 1423810_._3_._peg_._1524.
- 2-Oxoglutarate + L-Leucine ⇌ L-Glutamate + 4MOP in the cytosol. L-Leucine:2-oxoglutarate aminotransferase (EC 2.6.1.42, 2.6.1.6, 2.6.1.67), encoded by 1423810_._3_._peg_._1524.
- Acetyl-CoA + Propionyl-CoA ⇌ CoA + 2-Methylacetoacetyl-CoA in the cytosol. acetyl-CoA:propanoyl-CoA 2-C-acetyltransferase (EC 2.3.1.16, 2.3.1.9), encoded by 1423810_._3_._peg_._91.

Subsystem: Valine, leucine and isoleucine degradation